miBC2022_Adlercreutzia_aquisgranensis_DSM108611-draft (thh32/MiMiC2): gondoate biosynthesis (anaerobic)
Organism: an organism or community that the file does not name
26 reactions and 2 genes.

1. Butyryl-[acyl-carrier protein]:malonyl-CoA C-acyltransferase(decarboxylating, oxoacyl- and enoyl-reducing) (rxn05322_c0), EC 2.3.1.86
   H+ + NADH + But-2-enoyl-[acyl-carrier protein] => NAD + Butyryl-ACP  (cytosol)
   Genes: NODE_2_length_231501_cov_405.541759_181802_183490 or NODE_3_length_224018_cov_390.624977_219546_221111

2. butyryl-[acyl-carrier protein]:malonyl-[acyl-carrier-protein] C-acyltransferase (decarboxylating) (rxn05346_c0), EC 2.3.1.86
   H+ + Butyryl-ACP + Malonyl-acyl-carrierprotein- => CO2 + 3-Oxohexanoyl-[acp] + ACP  (cytosol)
   Genes: NODE_2_length_231501_cov_405.541759_181802_183490 or NODE_3_length_224018_cov_390.624977_219546_221111

3. (3R)-3-Hydroxyhexanoyl-[acyl-carrier-protein]:NADP+ oxidoreductase (rxn05337_c0), EC 2.3.1.86
   NADP + D-3-Hydroxyhexanoyl-[acp] <=> H+ + NADPH + 3-Oxohexanoyl-[acp]  (cytosol)
   Genes: NODE_2_length_231501_cov_405.541759_181802_183490 or NODE_3_length_224018_cov_390.624977_219546_221111

4. Dodecanoyl-[acyl-carrier protein]:malonyl-CoA C-acyltransferase(decarboxylating, oxoacyl- and enoyl-reducing) (rxn05324_c0), EC 2.3.1.86
   H+ + NADH + (2E)-Dodecenoyl-[acp] => NAD + Dodecanoyl-ACP  (cytosol)
   Genes: NODE_2_length_231501_cov_405.541759_181802_183490 or NODE_3_length_224018_cov_390.624977_219546_221111

5. dodecanoyl-[acyl-carrier-protein]:malonyl-[acyl-carrier-protein] C-acyltransferase (decarboxylating) (rxn05345_c0), EC 2.3.1.86
   H+ + Dodecanoyl-ACP + Malonyl-acyl-carrierprotein- => CO2 + 3-oxotetradecanoyl-acp + ACP  (cytosol)
   Genes: NODE_2_length_231501_cov_405.541759_181802_183490 or NODE_3_length_224018_cov_390.624977_219546_221111

6. (3R)-3-Hydroxytetradecanoyl-[acyl-carrier-protein]:NADP+ oxidoreductase (rxn05342_c0), EC 2.3.1.86
   NADP + HMA <=> H+ + NADPH + 3-oxotetradecanoyl-acp  (cytosol)
   Genes: NODE_2_length_231501_cov_405.541759_181802_183490 or NODE_3_length_224018_cov_390.624977_219546_221111

7. (3R)-3-Hydroxybutanoyl-[acyl-carrier-protein] hydro-lyase (rxn05330_c0), EC 2.3.1.86
   D-3-Hydroxyhexanoyl-[acp] <=> H2O + (2E)-Hexenoyl-[acp]  (cytosol)
   Genes: NODE_2_length_231501_cov_405.541759_181802_183490 or NODE_3_length_224018_cov_390.624977_219546_221111

8. Hexanoyl-[acyl-carrier protein]:malonyl-CoA C-acyltransferase(decarboxylating, oxoacyl- and enoyl-reducing) (rxn05326_c0), EC 2.3.1.86
   H+ + NADH + (2E)-Hexenoyl-[acp] => NAD + Hexanoyl-ACP  (cytosol)
   Genes: NODE_2_length_231501_cov_405.541759_181802_183490 or NODE_3_length_224018_cov_390.624977_219546_221111

9. hexanoyl-[acyl-carrier protein]:malonyl-[acyl-carrier-protein] C-acyltransferase (decarboxylating) (rxn05350_c0), EC 2.3.1.86
   H+ + Hexanoyl-ACP + Malonyl-acyl-carrierprotein- => CO2 + 3-oxooctanoyl-acp + ACP  (cytosol)
   Genes: NODE_2_length_231501_cov_405.541759_181802_183490 or NODE_3_length_224018_cov_390.624977_219546_221111

10. (3R)-3-Hydroxyoctanoyl-[acyl-carrier-protein]:NADP+ oxidoreductase (rxn05341_c0), EC 2.3.1.86
   NADP + (R)-3-Hydroxyoctanoyl-[acyl-carrier protein] <=> H+ + NADPH + 3-oxooctanoyl-acp  (cytosol)
   Genes: NODE_2_length_231501_cov_405.541759_181802_183490 or NODE_3_length_224018_cov_390.624977_219546_221111

11. (3R)-3-Hydroxypalmitoyl-[acyl-carrier-protein] hydro-lyase (rxn05332_c0), EC 2.3.1.86
   R-3-hydroxypalmitoyl-acyl-carrierprotein- <=> H2O + (2E)-Hexadecenoyl-[acp]  (cytosol)
   Genes: NODE_2_length_231501_cov_405.541759_181802_183490 or NODE_3_length_224018_cov_390.624977_219546_221111

12. Hexadecanoyl-[acyl-carrier protein]:malonyl-CoA C-acyltransferase(decarboxylating, oxoacyl- and enoyl-reducing) (rxn05328_c0), EC 2.3.1.86
   H+ + NADH + (2E)-Hexadecenoyl-[acp] => NAD + hexadecanoyl-acp  (cytosol)
   Genes: NODE_2_length_231501_cov_405.541759_181802_183490 or NODE_3_length_224018_cov_390.624977_219546_221111

13. (3R)-3-Hydroxybutanoyl-[acyl-carrier-protein] hydro-lyase (rxn05334_c0), EC 2.3.1.86
   (R)-3-Hydroxyoctanoyl-[acyl-carrier protein] => H2O + (2E)-Octenoyl-[acp]  (cytosol)
   Genes: NODE_2_length_231501_cov_405.541759_181802_183490 or NODE_3_length_224018_cov_390.624977_219546_221111

14. Octanoyl-[acyl-carrier protein]:malonyl-CoA C-acyltransferase(decarboxylating, oxoacyl- and enoyl-reducing) (rxn05325_c0), EC 2.3.1.86
   H+ + NADH + (2E)-Octenoyl-[acp] => NAD + Octanoyl-ACP  (cytosol)
   Genes: NODE_2_length_231501_cov_405.541759_181802_183490 or NODE_3_length_224018_cov_390.624977_219546_221111

15. Octanoyl-[acyl-carrier protein]:malonyl-[acyl-carrier-protein] C-acyltransferase (decarboxylating) (rxn05343_c0), EC 2.3.1.86
   H+ + Octanoyl-ACP + Malonyl-acyl-carrierprotein- => CO2 + 3-oxodecanoyl-acp + ACP  (cytosol)
   Genes: NODE_2_length_231501_cov_405.541759_181802_183490 or NODE_3_length_224018_cov_390.624977_219546_221111

16. (3R)-3-Hydroxydecanoyl-[acyl-carrier-protein]:NADP+ oxidoreductase (rxn05338_c0), EC 2.3.1.86
   H+ + NADPH + 3-oxodecanoyl-acp => NADP + (R)-3-Hydroxydecanoyl-[acyl-carrier protein]  (cytosol)
   Genes: NODE_2_length_231501_cov_405.541759_181802_183490 or NODE_3_length_224018_cov_390.624977_219546_221111

17. (3R)-3-Hydroxybutanoyl-[acyl-carrier-protein] hydro-lyase (rxn05333_c0), EC 2.3.1.86
   (R)-3-Hydroxydecanoyl-[acyl-carrier protein] <=> H2O + (2E)-Decenoyl-[acp]  (cytosol)
   Genes: NODE_2_length_231501_cov_405.541759_181802_183490 or NODE_3_length_224018_cov_390.624977_219546_221111

18. Decanoyl-[acyl-carrier protein]:malonyl-CoA C-acyltransferase(decarboxylating, oxoacyl- and enoyl-reducing) (rxn05327_c0), EC 2.3.1.86
   H+ + NADH + (2E)-Decenoyl-[acp] => NAD + Decanoyl-ACP  (cytosol)
   Genes: NODE_2_length_231501_cov_405.541759_181802_183490 or NODE_3_length_224018_cov_390.624977_219546_221111

19. Decanoyl-[acyl-carrier protein]:malonyl-[acyl-carrier-protein] C-acyltransferase (decarboxylating) (rxn05348_c0), EC 2.3.1.86
   H+ + Decanoyl-ACP + Malonyl-acyl-carrierprotein- => CO2 + 3-oxododecanoyl-acp + ACP  (cytosol)
   Genes: NODE_2_length_231501_cov_405.541759_181802_183490 or NODE_3_length_224018_cov_390.624977_219546_221111

20. (3R)-3-Hydroxydodecanoyl-[acyl-carrier-protein]:NADP+ oxidoreductase (rxn05340_c0), EC 2.3.1.86
   NADP + D-3-Hydroxydodecanoyl-[acp] <=> H+ + NADPH + 3-oxododecanoyl-acp  (cytosol)
   Genes: NODE_2_length_231501_cov_405.541759_181802_183490 or NODE_3_length_224018_cov_390.624977_219546_221111

21. (3R)-3-Hydroxypalmitoyl-[acyl-carrier-protein] hydro-lyase (rxn05335_c0), EC 2.3.1.86
   HMA <=> H2O + (2E)-Tetradecenoyl-[acp]  (cytosol)
   Genes: NODE_2_length_231501_cov_405.541759_181802_183490 or NODE_3_length_224018_cov_390.624977_219546_221111

22. Tetradecanoyl-[acyl-carrier protein]:malonyl-CoA C-acyltransferase(decarboxylating, oxoacyl- and enoyl-reducing) (rxn05323_c0), EC 2.3.1.86
   H+ + NADH + (2E)-Tetradecenoyl-[acp] => NAD + Myristoyl-ACP  (cytosol)
   Genes: NODE_2_length_231501_cov_405.541759_181802_183490 or NODE_3_length_224018_cov_390.624977_219546_221111

23. Tetradecanoyl-[acyl-carrier protein]:malonyl-[acyl-carrier-protein] C-acyltransferase (decarboxylating) (rxn05344_c0), EC 2.3.1.86
   H+ + Myristoyl-ACP + Malonyl-acyl-carrierprotein- => CO2 + 3-oxohexadecanoyl-acp + ACP  (cytosol)
   Genes: NODE_2_length_231501_cov_405.541759_181802_183490 or NODE_3_length_224018_cov_390.624977_219546_221111

24. (3R)-3-Hydroxypalmitoyl-[acyl-carrier-protein]:NADP+ oxidoreductase (rxn05336_c0), EC 2.3.1.86
   NADP + R-3-hydroxypalmitoyl-acyl-carrierprotein- <=> H+ + NADPH + 3-oxohexadecanoyl-acp  (cytosol)
   Genes: NODE_2_length_231501_cov_405.541759_181802_183490 or NODE_3_length_224018_cov_390.624977_219546_221111

25. (3R)-3-Hydroxybutanoyl-[acyl-carrier protein]:NADP+ oxidoreductase (rxn05339_c0), EC 2.3.1.86
   NADP + (R)-3-Hydroxybutanoyl-[acyl-carrier protein] <=> H+ + NADPH + Acetoacetyl-ACP  (cytosol)
   Genes: NODE_2_length_231501_cov_405.541759_181802_183490 or NODE_3_length_224018_cov_390.624977_219546_221111

26. Acyl-[acyl-carrier-protein]:malonyl-[acyl-carrier-protein] C-acyltransferase (decarboxylating) (rxn05347_c0), EC 2.3.1.86
   H+ + Malonyl-acyl-carrierprotein- + Acetyl-ACP => CO2 + Acetoacetyl-ACP + ACP  (cytosol)
   Genes: NODE_2_length_231501_cov_405.541759_181802_183490 or NODE_3_length_224018_cov_390.624977_219546_221111